One subsystem of test (arendma/Crekapp), a genome-scale metabolic model of an organism or community that the file does not name: 37 reactions and 29 genes.

reaction | equation | compartment | EC | gene rule | PMID
glutamate---ammonia ligase, mitochondria | ATP + L-Glutamate + Ammonium -> ADP + L-Glutamine + H+ + Phosphate | mitochondria | 6.3.1.2 | - | -
acetamidase | acetamide + H2O -> Acetate + H+ + Ammonium | cytosol | 3.5.1.4 | A0A2K3E2G1 or A0A2K3D7H8 or A0A2K3D7I0 or A0A2K3D7H9 | -
formamidase | Formamide + H2O -> Formate + H+ + Ammonium | cytosol | 3.5.1.49 | A8JBG4 | -
nitric oxide, NADH2:oxygen oxidoreductase | NADH + 2 Nitric oxide + 2 O2 -> H+ + NAD+ + 2 Nitrate | cytosol | 1.14.12.17 | A0A2K3E4N1 | -
nitrate reductase (NADH) (No1) | H+ + NADH + Nitrate + 8.4175e-06 prot_A8J4P9 -> H2O + NAD+ + Nitrite | cytosol | - | A8J4P9 | -
nitric oxide, NADPH2:oxygen oxidoreductase | NADPH + 2 Nitric oxide + 2 O2 -> H+ + NADP+ + 2 Nitrate | cytosol | 1.14.12.17 | A0A2K3E4N1 | -
urea carboxylase, mitochondria | ATP + Bicarbonate + Urea -> ADP + Allophanate + 2 H+ + Phosphate | mitochondria | 6.3.4.6 | A0A2K3DGE0 | -
histidase | L-Histidine -> Ammonium + Urocanate | cytosol | 4.3.1.3 | - | -
urocanase | H2O + Urocanate -> 4-Imidazolone-5-propanoate + H+ | cytosol | 4.2.1.49 | - | -
4-oxoglutaramate generation (non-enzymatic) | 4-Imidazolone-5-propanoate + H+ + 3 H2O + 2 NAD+ -> 4-oxoglutaramate + Formate + 2 NADH + Ammonium | cytosol | - | - | -
Hydrolysis (non-enzymatic) | 4-oxoglutaramate + H2O -> 2-Oxoglutarate + Ammonium | cytosol | - | - | -
asparagine synthase (glutamine-hydrolysing) (arm) | L-Aspartate + ATP + L-Glutamine + H2O -> pmet_ASPS | cytosol | - | A8JG07 or A0A2K3DJ19 | -
asparagine synthase (glutamine-hydrolysing) (No1) | pmet_ASPS + 0.0001634 prot_A8JG07 -> AMP + L-Asparagine + L-Glutamate + H+ + Diphosphate | cytosol | - | A8JG07 | -
asparagine synthase (glutamine-hydrolysing) (No2) | pmet_ASPS + 0.0001634 prot_A0A2K3DJ19 -> AMP + L-Asparagine + L-Glutamate + H+ + Diphosphate | cytosol | - | A0A2K3DJ19 | -
asparaginase (arm) | L-Asparagine + H+ + H2O -> pmet_ASPSE | glyoxysome | - | A0A2K3D049 or A0A2K3DIB9 or A0A2K3DIB8 | -
asparaginase (No1) | pmet_ASPSE [glyoxysome] + 8.7078e-05 prot_A0A2K3D049 [cytosol] -> L-Aspartate [glyoxysome] + Ammonium [glyoxysome] | several | - | A0A2K3D049 | -
asparaginase (No2) | pmet_ASPSE [glyoxysome] + 8.7078e-05 prot_A0A2K3DIB9 [cytosol] -> L-Aspartate [glyoxysome] + Ammonium [glyoxysome] | several | - | A0A2K3DIB9 | -
asparaginase (No3) | pmet_ASPSE [glyoxysome] + 8.7078e-05 prot_A0A2K3DIB8 [cytosol] -> L-Aspartate [glyoxysome] + Ammonium [glyoxysome] | several | - | A0A2K3DIB8 | -
carbamoyl-phosphate synthase (ammonia) (No1) | 2 ATP [chloroplast] + CO2 [chloroplast] + H2O [chloroplast] + Ammonium [chloroplast] + 2.2222e-07 prot_A0A2K3DGA4 [cytosol] -> 2 ADP [chloroplast] + Carbamoyl phosphate [chloroplast] + 3 H+ [chloroplast] + Phosphate [chloroplast] | several | - | A0A2K3DGA4 | -
glycine synthase (arm) | CO2 + 5,10-Methylenetetrahydrofolate + NADH + Ammonium -> pmet_GLYS | mitochondria | - | (A0A2K3DBQ6 and A0A2K3D614) or (A0A2K3DBQ6 and A0A2K3DYI9) | -
glycine synthase (No1) | pmet_GLYS [mitochondria] + 1.5097e-05 prot_A0A2K3D614 [cytosol] + 1.5097e-05 prot_A0A2K3DBQ6 [cytosol] -> Glycine [mitochondria] + NAD+ [mitochondria] + 5,6,7,8-Tetrahydrofolate [mitochondria] | several | - | A0A2K3DBQ6 and A0A2K3D614 | -
glycine synthase (No2) | pmet_GLYS [mitochondria] + 1.5097e-05 prot_A0A2K3DBQ6 [cytosol] + 1.5097e-05 prot_A0A2K3DYI9 [cytosol] -> Glycine [mitochondria] + NAD+ [mitochondria] + 5,6,7,8-Tetrahydrofolate [mitochondria] | several | - | A0A2K3DBQ6 and A0A2K3DYI9 | -
nitrite reductase (NO-forming) (arm) | Ferrocytochrome c + 2 H+ + Nitrite -> pmet_NITR_NO | chloroplast | - | (A0A2K3DGH0 and A8J9G6) or (A0A2K3DGH0 and A0A2K3CUH7) | -
nitrite reductase (NO-forming) (No1) | pmet_NITR_NO [chloroplast] + 1.8794e-07 prot_A0A2K3DGH0 [cytosol] + 1.8794e-07 prot_A8J9G6 [cytosol] -> Ferricytochrome c [chloroplast] + H2O [chloroplast] + Nitric oxide [chloroplast] | several | - | A0A2K3DGH0 and A8J9G6 | -
nitrite reductase (NO-forming) (No2) | pmet_NITR_NO [chloroplast] + 1.8794e-07 prot_A0A2K3DGH0 [cytosol] + 1.8794e-07 prot_A0A2K3CUH7 [cytosol] -> Ferricytochrome c [chloroplast] + H2O [chloroplast] + Nitric oxide [chloroplast] | several | - | A0A2K3DGH0 and A0A2K3CUH7 | -
Ammonia:ferredoxin oxidoreductase (arm) | 6 Reduced ferredoxin + Nitrite -> pmet_NO2R | chloroplast | - | (A8J4P1 and A0A2K3CTD8) or (A8J4P1 and Q2HZ22) or (A8J4P1 and Q2HZ21) or (A8J4P1 and Q2HZ24) or (A8J4P1 and Q2HZ23) | -
Ammonia:ferredoxin oxidoreductase (No1) | pmet_NO2R [chloroplast] + 5.144e-06 prot_A8J4P1 [cytosol] -> 6 Oxidized ferredoxin [chloroplast] + 4 H+ [chloroplast] + 2 H2O [chloroplast] + Ammonium [chloroplast] | several | - | A8J4P1 | -
Ammonia:ferredoxin oxidoreductase (No2) | 5.144e-06 prot_Q2HZ22 [cytosol] + pmet_NO2R [chloroplast] + 5.144e-06 prot_A8J4P1 [cytosol] -> 6 Oxidized ferredoxin [chloroplast] + 4 H+ [chloroplast] + 2 H2O [chloroplast] + Ammonium [chloroplast] | several | - | A8J4P1 and Q2HZ22 | -
Ammonia:ferredoxin oxidoreductase (No3) | 5.144e-06 prot_Q2HZ24 [cytosol] + pmet_NO2R [chloroplast] + 5.144e-06 prot_A8J4P1 [cytosol] -> 6 Oxidized ferredoxin [chloroplast] + 4 H+ [chloroplast] + 2 H2O [chloroplast] + Ammonium [chloroplast] | several | - | A8J4P1 | -
Ammonia:ferredoxin oxidoreductase (No4) | 5.144e-06 prot_Q2HZ23 [cytosol] + pmet_NO2R [chloroplast] + 5.144e-06 prot_A8J4P1 [cytosol] -> 6 Oxidized ferredoxin [chloroplast] + 4 H+ [chloroplast] + 2 H2O [chloroplast] + Ammonium [chloroplast] | several | - | A8J4P1 and Q2HZ24 | -
glutamate synthase (NADH) | 2-Oxoglutarate + L-Glutamine + H+ + NADH -> 2 L-Glutamate + NAD+ | chloroplast | 1.4.1.14 | A0A2K3D151 | -
glutamate dehydrogenase | L-Glutamate + H2O + NAD+ -> 2-Oxoglutarate + H+ + NADH + Ammonium | chloroplast | 1.4.1.2, 1.4.1.3 | - | -
glutamate synthase (NADPH) | 2-Oxoglutarate + L-Glutamine + H+ + NADPH -> 2 L-Glutamate + NADP+ | chloroplast | 1.4.1.14 | A0A2K3D151 | -
glutamate dehydrogenase [NAD(P)+] | L-Glutamate + H2O + NADP+ -> 2-Oxoglutarate + H+ + NADPH + Ammonium | chloroplast | 1.4.1.3, 1.4.1.4 | - | -
glutamate---ammonia ligase, chloroplast (arm) | ATP + L-Glutamate + Ammonium -> pmet_GALh | chloroplast | - | A0A2K3D4S4 or A8IVZ9 | -
glutamate---ammonia ligase, chloroplast (No1) | pmet_GALh [chloroplast] + 5.2709e-06 prot_A0A2K3D4S4 [cytosol] -> ADP [chloroplast] + L-Glutamine [chloroplast] + H+ [chloroplast] + Phosphate [chloroplast] | several | - | A0A2K3D4S4 | -
glutamate---ammonia ligase, chloroplast (No2) | pmet_GALh [chloroplast] + 5.2709e-06 prot_A8IVZ9 [cytosol] -> ADP [chloroplast] + L-Glutamine [chloroplast] + H+ [chloroplast] + Phosphate [chloroplast] | several | - | A8IVZ9 | -

Genes: A0A2K3D151, A0A2K3E2G1, A0A2K3D7H8, A0A2K3D7I0, A0A2K3D7H9, A8JBG4, A0A2K3E4N1, A0A2K3DGE0, A8JG07, A0A2K3DJ19, A0A2K3D049, A0A2K3DIB9, A0A2K3DIB8, A0A2K3D4S4, A8IVZ9, A0A2K3DGA4, A0A2K3DBQ6, A0A2K3D614, A0A2K3DYI9, A8J4P9, A0A2K3DGH0, A8J9G6, A0A2K3CUH7, A8J4P1, A0A2K3CTD8, Q2HZ22, Q2HZ21, Q2HZ24, Q2HZ23

Subsystem: Nitrogen metabolism